Nucleotide sugar metabolism in Salmonella enterica subsp enterica serovar Typhimurium str U288
Subsystem of AGORA2 Salmonella enterica subsp enterica serovar Typhimurium str U288, a genome-scale metabolic model of Salmonella enterica subsp enterica serovar Typhimurium str U288, version 2.01. It holds 6 reactions and 15 genes.

- D-Glucose 1-phosphate + GTP + H+ -> GDP-glucose + Diphosphate in the cytosol. GTP:alpha-D-glucose-1-phosphate guanylyltransferase, encoded by WP_000011576.1 or STU288_RS09815.
- CDP-3,6-dideoxy-D-glucose <-> CDP-3,6-dideoxy-D-mannose in the cytosol. CDP-3,6-dideoxy-D-glucose 2-epimerase, encoded by WP_000866685.1 or STU288_RS20000.
- ADP + D-Glucose 1-phosphate + H+ <-> ADP alpha-D-glucoside(2-) + phosphate in the cytosol. ADP:glucose-1-phosphate adenylyltransferase, encoded by WP_001092263.1.
- dTTP + D-Glucose 1-phosphate + H+ -> dTDP-glucose(2-) + Diphosphate in the cytosol. Glucose-1-Phosphate Thymidylyltransferase (EC 2.7.7.24), encoded by STU288_RS20015 or WP_000857529.1 or STU288_RS06965 or WP_000676080.1.
- dTDP-glucose(2-) -> dTDP-4-dehydro-6-deoxy-alpha-D-glucose(2-) + H2O in the cytosol. DTDPglucose 4, 6-Dehydratase (EC 4.2.1.46), encoded by STU288_RS20010 or WP_000822145.1 or WP_000697840.1 or STU288_RS06975.
- ATP + alpha-D-Ribose 5-phosphate <-> ADP + H+ + D-Ribose 1,5-bisphosphate in the cytosol. ATP:D-ribose-5-phosphate 1-phosphotransferase, encoded by STU288_RS05220 or WP_000068097.1.